Squalene and cholesterol synthesis in Streptococcus agalactiae GB00911
Subsystem of AGORA2 Streptococcus agalactiae GB00911, a genome-scale metabolic model of Streptococcus agalactiae GB00911, version 2.01. It holds 7 reactions and 14 genes.

1. (2E,6E)-farnesyl-diphosphate diphosphate-lyase(alpha-farnesene-forming)
   Farnesyl diphosphate <=> alpha-Farnesene + Diphosphate  (cytosol)
   Genes: SAG0356_RS119720 or WP_001269902.1

2. Hydroxymethylglutaryl CoA reductase (ir), EC 1.1.1.88
   2 proton + Hydroxymethylglutaryl-CoA + 2 Nicotinamide adenine dinucleotide - reduced => Coenzyme A + (R)-mevalonate + 2 Nicotinamide adenine dinucleotide  (cytosol)
   Genes: SAG0356_RS120145
   MetaNetX MNXR14942

3. Mevalonate Kinase (ATP) Cytosol
   ATP + (R)-mevalonate => (R)-5-phosphonatomevalonate(3-) + ADP + proton  (cytosol)
   Genes: (SAG0356_RS120100 or WP_000659719.1) or (WP_000164268.1 or SAG0356_RS116885)
   MetaNetX MNXR3507

4. Phosphomevalonate Kinase, Cytosol
   (R)-5-phosphonatomevalonate(3-) + ATP => (R)-5-Diphosphomevalonate + ADP  (cytosol)
   Genes: SAG0356_RS120110 or WP_000241524.1
   MetaNetX MNXR69766

5. Diphosphomevalonate Decarboxylase, Cytosol
   (R)-5-Diphosphomevalonate + ATP => ADP + Carbon dioxide + Isopentenyl diphosphate + hydrogenphosphate  (cytosol)
   Genes: WP_000348822.1 or SAG0356_RS120105
   MetaNetX MNXR68753

6. Isopentenyl-Diphosphate D-Isomerase, EC 5.3.3.2
   Isopentenyl diphosphate <=> Dimethylallyl diphosphate  (cytosol)
   Genes: SAG0356_RS120115
   Rhea 23287; KEGG R01123; MetaNetX MNXR100796

7. Hydroxymethylglutaryl CoA synthase, EC 2.3.3.10
   Coenzyme A + proton + Hydroxymethylglutaryl-CoA <=> Acetoacetyl-CoA + Acetyl-CoA + Water  (cytosol)
   Genes: WP_001244947.1 or SAG0356_RS120150
   MetaNetX MNXR100660

Genes: WP_000348822.1, SAG0356_RS120105, SAG0356_RS119720, WP_001269902.1, SAG0356_RS120145, WP_001244947.1, SAG0356_RS120150, SAG0356_RS120115, SAG0356_RS120100, WP_000659719.1, WP_000164268.1, SAG0356_RS116885, SAG0356_RS120110, WP_000241524.1